Pathway: Carbon fixation pathways in prokaryotes - Mannheimia haemolytica D171
KEGG pathway mham00720
Organism: Mannheimia haemolytica D171 (Prokaryotes > Bacteria > other Gammaproteobacteria > Mannheimia)
Genes are placed on KEGG's reference pathway by orthology. The organism may not use every step.
Class: Metabolism > Energy metabolism

Carbon fixation is an important pathway for autotrophs living in various environments. Plants and cyanobacteria fix CO2 as organic compounds using solar energy mainly by the reductive pentose phosphate cycle (also called Calvin cycle, Calvin-Benson cycle, or Calvin-Benson-Bassham cycle). There are, at least, five additional carbon fixation pathways known to exist in autotrophic bacteria and archaea, which differ in reducing compounds, energy source, and oxygen sensitivity of enzymes. (i) The reductive citric acid cycle (Arnon-Buchanan cycle) is found in microaerophiles and anaerobes, such as green sulfur bacteria. In one complete turn of this cycle, four molecules of CO2 are fixed by the enzymes that are sensitive to oxygen, resulting in the production of one molecule of oxaloacetate, which is itself an intermediate of the cycle. (ii) The reductive acetyl-CoA pathway (Wood-Ljungdahl pathway) is found in strictly anaerobic bacteria and archaea (Proteobacteria, Planctomycetes, Spirochaetes, and Euryarchaeota), some of which are methane-forming. A bifunctional enzyme, carbon monoxide dehydrogenase/acetyl-CoA synthase, catalyzes the reactions from CO2 to CO and from CO2 to a methyl group, and then to generate acetyl-CoA. (iii) The 3-hydroxypropionate bicycle is found in some green non-sulphur bacteria of the family Chloroflexaceae. In one complete turn of this bicycle, three molecules of bicarbonate are converted into one molecule of pyruvate. In addition, this bicycle provides the secondary benefit of useful intermediates for biosynthesis: acetyl-CoA, glyoxylate, and succinyl-CoA. (iv) The hydroxypropionate-hydroxybutyrate cycle is found in aerobic Crenarchaeota, Acidianus, Metallosphaera, and Sulfolobales. Some of the intermediates and the carboxylation reactions are the same as in the 3-hydroxypropionate bicycle. One complete turn of this cycle generates two molecules of acetyl-CoA, one of which is reutilized in the the cycle and the other is removed for cell material biosynthesis. (v) The dicarboxylate-hydroxybutyrate cycle was named after its intermediates: succinate (a kind of dicarboxylate) and hydroxybutyrate. This cycle has been found only in Ignicoccus hospitals, a strictly anaerobic hyperthermophilic archaea. Recent genome study suggests that this cycle may exist in Desulfurococcales (to which Ignicoccus belongs) and Thermoproteales (a taxon close to the origin of archaea). The first half of the cycle, from acetyl-CoA to succinate-CoA, corresponds to the reductive citric acid cycle and the latter half of the cycle, from succinate-CoA to two molecules of acetyl-CoA, corresponds to the hydroxypropionate-hydroxybutyrate cycle.

## Phosphate acetyltransferase-acetate kinase pathway, acetyl-CoA => acetate (module M00579, complete in this genome)
1. Acetyl-CoA <=> Acetyl phosphate. Acetyl-CoA + Orthophosphate <=> CoA + Acetyl phosphate (R00230, EC 2.3.1.8). Catalysed by phosphate acetyltransferase: J450_00735.
2. Acetyl phosphate <=> Acetate. ATP + Acetate <=> ADP + Acetyl phosphate (R00315, EC 2.7.2.1). Catalysed by acetate kinase: J450_00740.

## Reductive citrate cycle (Arnon-Buchanan cycle) (module M00173, partly present)
1. Acetyl-CoA => Pyruvate. Reaction R01196 or R10866. No gene is listed for this step.
2. Pyruvate => Phosphoenolpyruvate. Reaction R00199 or R00206. No gene is listed for this step.
3. Phosphoenolpyruvate => Oxaloacetate. Orthophosphate + Oxaloacetate <=> H2O + Phosphoenolpyruvate + CO2 (R00345, EC 4.1.1.31). Catalysed by phosphoenolpyruvate carboxylase: J450_02340.
4. Oxaloacetate => (S)-Malate. (S)-Malate + NAD+ <=> Oxaloacetate + NADH + H+ (R00342, EC 1.1.1.37). Catalysed by malate dehydrogenase: J450_04395.
5. (S)-Malate <=> Fumarate. (S)-Malate <=> Fumarate + H2O (R01082, EC 4.2.1.2). Catalysed by fumarate hydratase, class II: J450_06405.
6. Fumarate <=> Succinate. Quinone + Succinate <=> Hydroquinone + Fumarate (R02164, EC 1.3.5.1). Catalysed by succinate dehydrogenase flavoprotein subunit: J450_06485; succinate dehydrogenase iron-sulfur subunit: J450_06480; succinate dehydrogenase subunit C: J450_06475; succinate dehydrogenase subunit D: J450_06470.
7. Succinate => Succinyl-CoA. ATP + Succinate + CoA <=> ADP + Orthophosphate + Succinyl-CoA (R00405, EC 6.2.1.5). Catalysed by succinyl-CoA synthetase alpha subunit: J450_01535; succinyl-CoA synthetase beta subunit: sucC (J450_01530).
8. Succinyl-CoA => 2-Oxoglutarate. Reaction R01197. No gene is listed for this step.
9. 2-Oxoglutarate => Isocitrate. Isocitrate + NADP+ <=> 2-Oxoglutarate + CO2 + NADPH + H+ (R00267, EC 1.1.1.42). Catalysed by isocitrate dehydrogenase: J450_00850.
10. Isocitrate => cis-Aconitate. Isocitrate <=> cis-Aconitate + H2O (R01900, EC 4.2.1.3). Catalysed by aconitate hydratase 2 / 2-methylisocitrate dehydratase: J450_00845.
11. cis-Aconitate => Citrate. Citrate <=> cis-Aconitate + H2O (R01325, EC 4.2.1.3). Catalysed by aconitate hydratase 2 / 2-methylisocitrate dehydratase: J450_00845.
12. Citrate => (3S)-Citryl-CoA. Reaction R01322. No gene is listed for this step.
13. (3S)-Citryl-CoA => Oxaloacetate + Acetyl-CoA. Reaction R00354. No gene is listed for this step.

## Further reactions
* Acetyl-CoA => Malonyl-CoA. ATP + Acetyl-CoA + HCO3- <=> ADP + Orthophosphate + Malonyl-CoA (R00742, EC 6.4.1.2). Catalysed by acetyl-CoA carboxylase, biotin carboxylase subunit: J450_08225; acetyl-CoA carboxylase carboxyl transferase subunit alpha: J450_06260; acetyl-CoA carboxylase carboxyl transferase subunit beta: J450_00950; acetyl-CoA carboxylase biotin carboxyl carrier protein: J450_08230.
* 10-Formyltetrahydrofolate => 5,10-Methenyltetrahydrofolate. 5,10-Methenyltetrahydrofolate + H2O <=> 10-Formyltetrahydrofolate + H+ (R01655, EC 3.5.4.9). Catalysed by methylenetetrahydrofolate dehydrogenase (NADP+) / methenyltetrahydrofolate cyclohydrolase: J450_02700.
* 5,10-Methenyltetrahydrofolate => 5,10-Methylenetetrahydrofolate. 5,10-Methylenetetrahydrofolate + NADP+ <=> 5,10-Methenyltetrahydrofolate + NADPH (R01220, EC 1.5.1.5). Catalysed by methylenetetrahydrofolate dehydrogenase (NADP+) / methenyltetrahydrofolate cyclohydrolase: J450_02700.
* 5,10-Methylenetetrahydrofolate => 5-Methyltetrahydrofolate. 5-Methyltetrahydrofolate + NAD+ <=> 5,10-Methylenetetrahydrofolate + NADH + H+ (R07168, EC 1.5.1.54). Catalysed by methylenetetrahydrofolate reductase (NADH): metF (J450_09860).

## Modules complete in this genome
* Phosphate acetyltransferase-acetate kinase pathway, acetyl-CoA => acetate (M00579)
